akk_GCF_023516715.1 (Zhangjyfree/fast-mic-manuscript): TCA cycle IV (2-oxoglutarate decarboxylase)
Organism: an organism or community that the file does not name
25 reactions and 6 genes.

1. (S)-malate:NAD+ oxidoreductase, EC 1.1.1.37
   NAD + L-Malate <-> H+ + NADH + Oxaloacetate  (cytosol)
   Genes: NZ_JAMGSI010000001_1_195

2. acetyl-CoA:oxaloacetate C-acetyltransferase (thioester-hydrolysing), EC 2.3.3.3, 2.3.3.16, 2.3.3.1
   H2O + Acetyl-CoA + Oxaloacetate -> H+ + CoA + Citrate  (cytosol)
   Genes: NZ_JAMGSI010000001_1_374

3. citrate hydroxymutase, EC 4.2.1.3
   Citrate <-> Isocitrate  (cytosol)
   Genes: NZ_JAMGSI010000002_1_382

4. Isocitrate:NADP+ oxidoreductase (decarboxylating), EC 1.1.1.42
   NADP + Isocitrate -> CO2 + NADPH + 2-Oxoglutarate  (cytosol)
   Genes: NZ_JAMGSI010000001_1_959

5. menaquinone biosynthesis protein-related, EC 2.2.1.9
   H+ + 2-Oxoglutarate + Isochorismate -> CO2 + Pyruvate + SHCHC  (cytosol)

6. Isocitrate:NADP+ oxidoreductase (decarboxylating), EC 1.1.1.42
   NADP + Isocitrate <-> H+ + NADPH + Oxalosuccinate  (cytosol)
   Genes: NZ_JAMGSI010000001_1_959

7. oxalosuccinate carboxy-lyase (2-oxoglutarate-forming), EC 1.1.1.42
   H+ + Oxalosuccinate -> CO2 + 2-Oxoglutarate  (cytosol)
   Genes: NZ_JAMGSI010000001_1_959

8. Isocitrate:NADP+ oxidoreductase, EC 1.1.1.42
   NADP + D-threo-Isocitric acid <-> H+ + NADPH + Oxalosuccinate  (cytosol)
   Genes: NZ_JAMGSI010000001_1_959

9. Isocitrate:NADP+ oxidoreductase, EC 1.1.1.42
   NADP + D-erythro-Isocitric acid <-> H+ + NADPH + Oxalosuccinate  (cytosol)
   Genes: NZ_JAMGSI010000001_1_959

10. isocitrate hydro-lyase (cis-aconitate-forming), EC 4.2.1.3
   Isocitrate <-> H2O + cis-Aconitate  (cytosol)
   Genes: NZ_JAMGSI010000002_1_382

11. citrate hydro-lyase (cis-aconitate-forming), EC 4.2.1.3
   Citrate <-> H2O + cis-Aconitate  (cytosol)
   Genes: NZ_JAMGSI010000002_1_382

12. isocitrate hydro-lyase (cis-aconitate-forming), EC 4.2.1.3
   D-threo-Isocitric acid <-> H2O + cis-Aconitate  (cytosol)
   Genes: NZ_JAMGSI010000002_1_382

13. isocitrate hydro-lyase (cis-aconitate-forming), EC 4.2.1.3
   D-erythro-Isocitric acid <-> H2O + cis-Aconitate  (cytosol)
   Genes: NZ_JAMGSI010000002_1_382

14. citrate hydroxymutase, EC 4.2.1.3
   Citrate <-> D-threo-Isocitric acid  (cytosol)
   Genes: NZ_JAMGSI010000002_1_382

15. Isocitrate:NADP+ oxidoreductase (decarboxylating), EC 1.1.1.42
   NADP + D-threo-Isocitric acid -> CO2 + NADPH + 2-Oxoglutarate  (cytosol)
   Genes: NZ_JAMGSI010000001_1_959

16. citrate hydroxymutase, EC 4.2.1.3
   Citrate <-> D-erythro-Isocitric acid  (cytosol)
   Genes: NZ_JAMGSI010000002_1_382

17. Isocitrate:NADP+ oxidoreductase (decarboxylating), EC 1.1.1.42
   NADP + D-erythro-Isocitric acid -> CO2 + NADPH + 2-Oxoglutarate  (cytosol)
   Genes: NZ_JAMGSI010000001_1_959

18. (S)-malate hydro-lyase (fumarate-forming), EC 4.2.1.2
   L-Malate <-> H2O + Fumarate  (cytosol)
   Genes: NZ_JAMGSI010000001_1_1168

19. fumarate reductase, EC 1.3.5.1
   Fumarate + Menaquinol 8 -> Succinate + Menaquinone 8  (cytosol)
   Genes: NZ_JAMGSI010000002_1_191

20. fumarate reductase complex (i.e. FRD, involved in anaerobic respiration, repressed in aerobic respiration), EC 1.3.5.1
   Succinate + Ubiquinone-8 -> Fumarate + Ubiquinol-8  (cytosol)
   Genes: NZ_JAMGSI010000002_1_191

21. fumarate reductase, EC 1.3.5.1
   Fumarate + 2-Demethylmenaquinol 8 -> Succinate + 2-Demethylmenaquinone 8  (cytosol)
   Genes: NZ_JAMGSI010000002_1_191

22. Succinic dehydrogenase, EC 1.3.5.1
   Succinate + Ubiquinone-6 -> Fumarate + Ubiquinol-6  (cytosol)
   Genes: NZ_JAMGSI010000002_1_191

23. fumarate reductase, EC 1.3.5.1
   Fumarate + Menaquinol6 -> Succinate + Menaquinone6  (cytosol)
   Genes: NZ_JAMGSI010000002_1_191

24. succinate dehydrogenase (menaquinol 7:0 proton), EC 1.3.5.1
   Fumarate [cytosol] + mql7 [extracellular space] <-> Succinate [cytosol] + Menaquinone 7 [extracellular space]
   Genes: NZ_JAMGSI010000002_1_191

25. succinate dehydrogenase (methylmenaquinol 7: 0proton), EC 1.3.5.1
   Fumarate [cytosol] + methymenaquinol 7 [extracellular space] -> Succinate [cytosol] + methylmenaquinone 7 [extracellular space]
   Genes: NZ_JAMGSI010000002_1_191